Nitrogen metabolism in Cedecea davisae DSM 4568
Subsystem of AGORA 1.03 Cedecea davisae DSM 4568, a genome-scale metabolic model of Cedecea davisae DSM 4568. It holds 7 reactions and 12 genes.

1. Respiratory nitrate reductase, periplasmic (Menaquinol) (NO3rPmq)
   Menaquinol 8 [cytosol] + Nitrate [extracellular space] => H2O [extracellular space] + Menaquinone 8 [cytosol] + Nitrite [extracellular space]
   Genes: 566551.4.peg.3020 and 566551.4.peg.3021 and 566551.4.peg.3022 and 566551.4.peg.3023 and 566551.4.peg.3024

2. Respiratory nitrate reductase, periplasmic (Ubiquinol) (NO3rPuq)
   Nitrate [extracellular space] + Ubiquinol-8 [cytosol] => H2O [extracellular space] + Nitrite [extracellular space] + Ubiquinone-8 [cytosol]
   Genes: 566551.4.peg.3020 and 566551.4.peg.3021 and 566551.4.peg.3022 and 566551.4.peg.3023 and 566551.4.peg.3024

3. nitric oxide dioxygenase (NODOx), EC 1.14.12.17
   NADH + 2 Nitric oxide + 2 O2 => H+ + NAD+ + 2 Nitrate  (cytosol)
   Genes: g.32230.CDS.3396

4. Nitrate reductase (Ubiquinol-8) (NO3R1)
   2 H+ [cytosol] + Nitrate [cytosol] + Ubiquinol-8 [cytosol] => H2O [cytosol] + 2 H+ [extracellular space] + Nitrite [cytosol] + Ubiquinone-8 [cytosol]
   Genes: 566551.4.peg.2251 and 566551.4.peg.2252 and 566551.4.peg.2253 and 566551.4.peg.2254 and 566551.4.peg.2255

5. Nitrate reductase (Menaquinol-8) (NO3R2)
   2 H+ [cytosol] + Menaquinol 8 [cytosol] + Nitrate [cytosol] => H2O [cytosol] + 2 H+ [extracellular space] + Menaquinone 8 [cytosol] + Nitrite [cytosol]
   Genes: 566551.4.peg.2251 and 566551.4.peg.2252 and 566551.4.peg.2253 and 566551.4.peg.2254 and 566551.4.peg.2255

6. nitrate reductase NADPH (NTRARy)
   H+ + NADPH + Nitrate => H2O + NADP+ + Nitrite  (cytosol)
   Genes: g.32230.CDS.266

7. nitric oxide dioxygenase (NODOy), EC 1.14.12.17
   NADPH + 2 Nitric oxide + 2 O2 => H+ + NADP+ + 2 Nitrate  (cytosol)
   Genes: g.32230.CDS.3396

Genes: 566551.4.peg.2251, 566551.4.peg.2252, 566551.4.peg.2253, 566551.4.peg.2254, 566551.4.peg.2255, 566551.4.peg.3020, 566551.4.peg.3021, 566551.4.peg.3022, 566551.4.peg.3023, 566551.4.peg.3024, g.32230.CDS.3396, g.32230.CDS.266